AGORA2 Campylobacter jejuni subsp jejuni ICDCCJ07001: Arginine and proline metabolism
Organism: Campylobacter jejuni subsp jejuni ICDCCJ07001
18 reactions and 13 genes.

reaction | equation | compartment | EC | gene rule | PMID
5DOAN: 5-deoxyadenosine nuclosidase | 5-Deoxyadenosine + H2O => 5-deoxyribose + Adenine | cytosol | - | - | -
ACGK: acetylglutamate kinase | N-acetyl-L-glutamate(2-) + ATP => N-acetyl-L-gamma-glutamyl phosphate(3-) + ADP | cytosol | 2.7.2.8 | 757425.3.278_2.peg | -
ACOTA: acetylornithine transaminase | N(2)-acetyl-L-ornithine + 2-Oxoglutarate <=> 2-acetamido-5-oxopentanoate + L-glutamate | cytosol | 2.6.1.11 | 757425.3.277_7.peg | -
GLU5K: glutamate 5-kinase | ATP + L-glutamate => ADP + L-Glutamate 5-phosphate | cytosol | 2.7.2.11 | 757425.3.151.peg | -
G5SDr: Glutamate-5-semialdehyde dehydrogenase, reversible | L-Glutamate 5-phosphate + H+ + NADPH <=> L-Glutamate 5-semialdehyde + NADP+ + phosphate | cytosol | 1.2.1.41 | 757425.3.602.peg | -
ADMDC: Adenosylmethionine Decarboxylase | S-Adenosyl-L-methionine + H+ => S-Adenosylmethioninamine + CO2 | cytosol | 4.1.1.50 | - | -
ALPHNH: allophanate hydrolase | Allophanate + H2O + 3 H+ => 2 CO2 + 2 Ammonium | cytosol | 3.5.1.54 | ICDCCJ07001_RS07720 and unknown gene | -
AMID: amidase | 4-Guanidinobutanamide + H2O => 4-Guanidinobutanoate + Ammonium | cytosol | 3.5.1.4 | ICDCCJ07001_RS04875 | -
AMID2: amidase | H2O + 2-Phenylacetamide => Ammonium + phenylacetate | cytosol | 3.5.1.4 | ICDCCJ07001_RS04875 | -
AMID4: amidase | Acetamide + H2O => Acetate + Ammonium | cytosol | 3.5.1.4 | ICDCCJ07001_RS04875 | -
AMID5: amidase | Acrylamide + H2O => acrylate + Ammonium | cytosol | 3.5.1.4 | ICDCCJ07001_RS04875 | -
ARGDC: arginine decarboxylase | L-arginine + H+ => agmatinium(2+) + CO2 | cytosol | 4.1.1.19 | ICDCCJ07001_RS03950 | -
AGMD: Agmantine deiminase | agmatinium(2+) + H2O => N-Carbamoylputrescine + Ammonium | cytosol | 3.5.3.12 | ICDCCJ07001_RS04885 | -
EHGLAT: L-Erythro-4-Hydroxyglutamate:2-Oxoglutarate Aminotransferase | 2-Oxoglutarate + erythro-4-hydroxy-L-glutamate(1-) => 4-hydroxy-2-oxoglutarate(2-) + L-glutamate | cytosol | 2.6.1.1 | ICDCCJ07001_RS00760 or ICDCCJ07001_RS03940 | -
MTAN: methylthioadenosine nucleosidase | 5-Methylthioadenosine + H2O => 5-Methylthio-D-ribose + Adenine | cytosol | 3.2.2.16 | - | -
PRO1xr: L-ProlineNAD+ 5-Oxidoreductase, reversible | NAD+ + L-proline <=> 1-Pyrroline-5-carboxylate + 2 H+ + NADH | cytosol | - | 757425.3.1217_5.peg or 757425.3.1218_5.peg | -
PROD2: Proline Dehydrogenase | FAD + L-proline => 1-Pyrroline-5-carboxylate + FADH2 + H+ | cytosol | 1.5.-.-, 1.5.99.8 | ICDCCJ07001_RS07550 | -
PROD3: Proline dehydrogenase (trans-4-Hydroxy-L-proline) | trans-4-hydroxy-L-proline + FAD <=> L-1-Pyrroline-3-hydroxy-5-carboxylate + FADH2 + H+ | cytosol | 1.5.99.8 | ICDCCJ07001_RS07550 | -